Pathway: Biosynthesis of secondary metabolites - Phalacrocorax carbo (great cormorant) (part 2 of 2)
KEGG pathway pcao01110
Organism: Phalacrocorax carbo (great cormorant) (Eukaryotes > Animals > Birds > other Neoaves)
Projected from a reference pathway through KEGG orthologs, so not all of it need apply to this organism.

Further reactions:
Phosphatidate <=> 1-Acyl-sn-glycerol 3-phosphate. Phosphatidate + CoA <=> 1-Acyl-sn-glycerol 3-phosphate + Acyl-CoA (R02241, EC 2.3.1.51). Catalysed by lysophosphatidate acyltransferase: AGPAT2 (104044743); lysocardiolipin and lysophospholipid acyltransferase: LCLAT1 (104053814); lysophospholipid acyltransferase 1/2: MBOAT2 (104045982), MBOAT1 (104047274); lysophosphatidic acid acyltransferase / lysophosphatidylinositol acyltransferase: AGPAT3 (104044597).
1,2-Diacyl-sn-glycerol <=> Phosphatidate. ATP + 1,2-Diacyl-sn-glycerol <=> ADP + Phosphatidate (R02240, EC 2.7.1.107). Catalysed by diacylglycerol kinase (ATP): DGKB (104041531), DGKZ (104045134), DGKD (104045421), DGKE (104047271), DGKQ (104048282), 104050768.
Links Triacylglycerol and 1,2-Diacyl-sn-glycerol. Triacylglycerol + CoA <=> 1,2-Diacyl-sn-glycerol + Acyl-CoA (R02251, EC 2.3.1.20). Catalysed by diacylglycerol O-acyltransferase 2: DGAT2 (104049548).
Phosphatidylcholine <=> (9Z,12Z,15Z)-Octadecatrienoic acid. Phosphatidylcholine + H2O <=> 1-Acyl-sn-glycero-3-phosphocholine + (9Z,12Z,15Z)-Octadecatrienoic acid (R07859, EC 3.1.1.4). Catalysed by secretory phospholipase A2: PLA2G12A (104039475), PLA2G12B (104046488), PLA2G1B (104051137), 104052371; cytosolic phospholipase A2: 104042136, 104042137, 104042382, 104042383, 104046958, 104046959, 104048736; calcium-independent phospholipase A2: PLA2G6 (104052989).
Phosphatidylethanolamine <=> 1,2-Diacyl-sn-glycerol. Phosphatidylethanolamine + H2O <=> 1,2-Diacyl-sn-glycerol + Ethanolamine phosphate (R02052, EC 3.1.4.62). Catalysed by sphingomyelin synthase / ceramide phosphoethanolamine synthase / phosphatidylethanolamine phospholipase C: SGMS1 (104044720), SGMS2 (104048522); ceramide phosphoethanolamine synthase / phosphatidylethanolamine phospholipase C: SAMD8 (104049621).
Phosphatidylethanolamine <=> Phosphatidyl-N-methylethanolamine. S-Adenosyl-L-methionine + Phosphatidylethanolamine <=> S-Adenosyl-L-homocysteine + Phosphatidyl-N-methylethanolamine (R02056, EC 2.1.1.17). Catalysed by phosphatidylethanolamine/phosphatidyl-N-methylethanolamine N-methyltransferase: PEMT (104048989).
Phosphatidyl-N-methylethanolamine <=> Phosphatidyl-N-dimethylethanolamine. S-Adenosyl-L-methionine + Phosphatidyl-N-methylethanolamine <=> S-Adenosyl-L-homocysteine + Phosphatidyl-N-dimethylethanolamine (R03424, EC 2.1.1.71). Catalysed by phosphatidylethanolamine/phosphatidyl-N-methylethanolamine N-methyltransferase: PEMT.
Phosphatidyl-N-dimethylethanolamine <=> Phosphatidylcholine. S-Adenosyl-L-methionine + Phosphatidyl-N-dimethylethanolamine <=> S-Adenosyl-L-homocysteine + Phosphatidylcholine (R01320, EC 2.1.1.71). Catalysed by phosphatidylethanolamine/phosphatidyl-N-methylethanolamine N-methyltransferase: PEMT.
Phosphatidylethanolamine <=> 1,2-Diacyl-sn-glycerol. CDP-ethanolamine + 1,2-Diacyl-sn-glycerol <=> CMP + Phosphatidylethanolamine (R02057, EC 2.7.8.1). Catalysed by ethanolaminephosphotransferase: 104039838, SELENOI (104047080); choline/ethanolamine phosphotransferase: 104048960.
Phosphatidylserine <=> Phosphatidylethanolamine. Phosphatidylethanolamine + L-Serine <=> Phosphatidylserine + Ethanolamine (R07376, EC 2.7.8.29). Catalysed by phosphatidylserine synthase 2: PTDSS2 (104047552).
ADP <=> ATP. ATP + NDP <=> ADP + Nucleoside triphosphate (R00331, EC 2.7.4.6). Catalysed by nucleoside-diphosphate kinase: 104039592, NME1 (104043698), NME7 (104045771), NME3 (104047358), NME6 (104049386); adenylate/nucleoside-diphosphate kinase: AK9 (104044552).
L-Ornithine <=> L-Glutamate 5-semialdehyde. L-Ornithine + 2-Oxoglutarate <=> L-Glutamate 5-semialdehyde + L-Glutamate (R00667, EC 2.6.1.13). Catalysed by ornithine--oxo-acid transaminase: OAT (104049375).
L-Glutamate 5-semialdehyde <=> L-Glutamyl 5-phosphate. L-Glutamate 5-semialdehyde + Orthophosphate + NADP+ <=> L-Glutamyl 5-phosphate + NADPH + H+ (R03313, EC 1.2.1.41). Catalysed by delta-1-pyrroline-5-carboxylate synthetase: ALDH18A1.
L-Ornithine <=> Putrescine. L-Ornithine <=> Putrescine + CO2 (R00670, EC 4.1.1.17). Catalysed by ornithine decarboxylase: ODC1 (104053479).
S-Adenosylmethioninamine + Putrescine <=> Spermidine. S-Adenosylmethioninamine + Putrescine <=> 5'-Methylthioadenosine + Spermidine (R01920, EC 2.5.1.16). Catalysed by spermidine synthase: SRM (104046302).
sn-Glycerol 3-phosphate <=> Glycerone phosphate. sn-Glycerol 3-phosphate + NAD+ <=> Glycerone phosphate + NADH + H+ (R00842, EC 1.1.1.8). Catalysed by glycerol-3-phosphate dehydrogenase (NAD+): GPD1L (104040091), 104046397, GPD1 (104048215).
sn-Glycerol 3-phosphate <=> Glycerone phosphate. sn-Glycerol 3-phosphate + FAD <=> Glycerone phosphate + FADH2 (R00848, EC 1.1.5.3). Catalysed by glycerol-3-phosphate dehydrogenase: GPD2 (104049388).
sn-Glycerol 3-phosphate <=> 1-Acyl-sn-glycerol 3-phosphate. sn-Glycerol 3-phosphate + Acyl-CoA <=> 1-Acyl-sn-glycerol 3-phosphate + CoA (R00851, EC 2.3.1.15). Catalysed by glycerol-3-phosphate O-acyltransferase 1/2: GPAM (104042882); glycerol-3-phosphate O-acyltransferase 3/4: 104047632, 104049560, GPAT4 (104051367).
D-Ribulose 5-phosphate <=> D-Xylulose 5-phosphate (R01529, EC 5.1.3.1). Catalysed by ribulose-phosphate 3-epimerase: RPE (104043189).
4-Hydroxy-3-polyprenylbenzoate <=> 3,4-Dihydroxy-5-polyprenylbenzoate. 4-Hydroxy-3-polyprenylbenzoate + 2 Reduced [2Fe-2S] ferredoxin + Oxygen + 2 H+ <=> 3,4-Dihydroxy-5-polyprenylbenzoate + 2 Oxidized [2Fe-2S] ferredoxin + H2O (R08770, EC 1.14.15.45). Catalysed by 4-hydroxy-3-polyprenylbenzoate 5-hydroxylase / 2-methoxy-6-polyprenylphenol 4-hydroxylase: COQ6 (104045668).
3,4-Dihydroxy-5-polyprenylbenzoate <=> 3-Methoxy-4-hydroxy-5-polyprenylbenzoate. 3,4-Dihydroxy-5-polyprenylbenzoate + S-Adenosyl-L-methionine <=> 3-Methoxy-4-hydroxy-5-polyprenylbenzoate + S-Adenosyl-L-homocysteine (R08771, EC 2.1.1.114). Catalysed by polyprenyldihydroxybenzoate methyltransferase / 3-demethylubiquinol 3-O-methyltransferase: COQ3 (104053885).
3-Methoxy-4-hydroxy-5-polyprenylbenzoate <=> 2-Polyprenyl-6-methoxyphenol. 3-Methoxy-4-hydroxy-5-polyprenylbenzoate <=> 2-Polyprenyl-6-methoxyphenol + CO2 (R08772, EC 4.1.1.130). Catalysed by 4-hydroxy-3-methoxy-5-polyprenylbenzoate decarboxylase: COQ4 (104045699).
2-Polyprenyl-6-methoxyphenol <=> 2-Polyprenyl-6-methoxy-1,4-benzoquinone. 2-Polyprenyl-6-methoxyphenol + Oxygen <=> 2-Polyprenyl-6-methoxy-1,4-benzoquinone + H2O (R08773, EC 1.14.13.-). Catalysed by 4-hydroxy-3-polyprenylbenzoate 5-hydroxylase / 2-methoxy-6-polyprenylphenol 4-hydroxylase: COQ6.
2-Polyprenyl-6-methoxy-1,4-benzoquinone <=> 2-Polyprenyl-3-methyl-6-methoxy-1,4-benzoquinone. 2-Polyprenyl-6-methoxy-1,4-benzoquinone + S-Adenosyl-L-methionine <=> 2-Polyprenyl-3-methyl-6-methoxy-1,4-benzoquinone + S-Adenosyl-L-homocysteine (R08774). Catalysed by 2-methoxy-6-polyprenyl-1,4-benzoquinol methylase: COQ5.
2-Polyprenyl-3-methyl-5-hydroxy-6-methoxy-1,4-benzoquinone <=> Ubiquinone. 2-Polyprenyl-3-methyl-5-hydroxy-6-methoxy-1,4-benzoquinone + S-Adenosyl-L-methionine <=> Ubiquinone + S-Adenosyl-L-homocysteine (R08781, EC 2.1.1.64). Catalysed by polyprenyldihydroxybenzoate methyltransferase / 3-demethylubiquinol 3-O-methyltransferase: COQ3.
D-Fructose 6-phosphate <=> D-Fructose 1,6-bisphosphate. ATP + D-Fructose 6-phosphate <=> ADP + D-Fructose 1,6-bisphosphate (R00756, EC 2.7.1.11). Catalysed by 6-phosphofructokinase 1: PFKP (104046013).
D-Fructose 1,6-bisphosphate <=> Glycerone phosphate + D-Glyceraldehyde 3-phosphate (R01068, EC 4.1.2.13). Catalysed by fructose-bisphosphate aldolase, class I: ALDOB (104050252).
D-Glyceraldehyde 3-phosphate <=> Glycerone phosphate (R01015, EC 5.3.1.1). Catalysed by triosephosphate isomerase (TIM): TPI1 (104047770).
D-Glyceraldehyde 3-phosphate <=> 3-Phospho-D-glyceroyl phosphate. D-Glyceraldehyde 3-phosphate + Orthophosphate + NAD+ <=> 3-Phospho-D-glyceroyl phosphate + NADH + H+ (R01061, EC 1.2.1.12). Catalysed by glyceraldehyde 3-phosphate dehydrogenase (phosphorylating): GAPDH (104047260).
D-Glyceraldehyde 3-phosphate + D-Fructose 6-phosphate <=> D-Erythrose 4-phosphate + D-Xylulose 5-phosphate. D-Fructose 6-phosphate + D-Glyceraldehyde 3-phosphate <=> D-Erythrose 4-phosphate + D-Xylulose 5-phosphate (R01067, EC 2.2.1.1). Catalysed by transketolase: TKT (104042868).
D-Glyceraldehyde 3-phosphate + Sedoheptulose 7-phosphate <=> D-Xylulose 5-phosphate + D-Ribose 5-phosphate. Sedoheptulose 7-phosphate + D-Glyceraldehyde 3-phosphate <=> D-Ribose 5-phosphate + D-Xylulose 5-phosphate (R01641, EC 2.2.1.1). Catalysed by transketolase: TKT.
D-Ribose 5-phosphate <=> 5-Phospho-alpha-D-ribose 1-diphosphate. ATP + D-Ribose 5-phosphate <=> AMP + 5-Phospho-alpha-D-ribose 1-diphosphate (R01049, EC 2.7.6.1). Catalysed by ribose-phosphate pyrophosphokinase: 104049883, PRPS2 (104051290).
D-Ribose 5-phosphate <=> D-Ribulose 5-phosphate (R01056, EC 5.3.1.6). Catalysed by ribose 5-phosphate isomerase A: RPIA (104047289).
D-Glyceraldehyde 3-phosphate + Sedoheptulose 7-phosphate <=> D-Erythrose 4-phosphate + D-Fructose 6-phosphate. Sedoheptulose 7-phosphate + D-Glyceraldehyde 3-phosphate <=> D-Erythrose 4-phosphate + D-Fructose 6-phosphate (R08575, EC 2.2.1.2). Catalysed by transaldolase: TALDO1 (104046349).
D-Fructose 6-phosphate <=> D-Fructose 1,6-bisphosphate. D-Fructose 1,6-bisphosphate + H2O <=> D-Fructose 6-phosphate + Orthophosphate (R00762, EC 3.1.3.11). Catalysed by fructose-1,6-bisphosphatase I: 104044958, 104044960.
L-2-Aminoadipate <=> 2-Oxoadipate. L-2-Aminoadipate + 2-Oxoglutarate <=> 2-Oxoadipate + L-Glutamate (R01939, EC 2.6.1.39). Catalysed by kynurenine/2-aminoadipate aminotransferase: AADAT (104050064).
2-Oxoadipate <=> Glutaryl-CoA. 2-Oxoadipate + CoA + NAD+ <=> Glutaryl-CoA + CO2 + NADH + H+ (R01933, EC 1.2.1.-). Catalysed by dihydrolipoyl dehydrogenase: DLD; 2-oxoglutarate dehydrogenase E2 component (dihydrolipoamide succinyltransferase): DLST; 2-oxoadipate dehydrogenase E1 component: DHTKD1 (104044214).
L-2-Aminoadipate 6-semialdehyde <=> N6-(L-1,3-Dicarboxypropyl)-L-lysine. N6-(L-1,3-Dicarboxypropyl)-L-lysine + NAD+ + H2O <=> L-Glutamate + L-2-Aminoadipate 6-semialdehyde + NADH + H+ (R02313, EC 1.5.1.9). Catalysed by alpha-aminoadipic semialdehyde synthase: AASS (104042521).
N6-(L-1,3-Dicarboxypropyl)-L-lysine <=> L-Lysine. N6-(L-1,3-Dicarboxypropyl)-L-lysine + NADP+ + H2O <=> L-Lysine + 2-Oxoglutarate + NADPH + H+ (R00716, EC 1.5.1.8). Catalysed by alpha-aminoadipic semialdehyde synthase: AASS.
L-2-Aminoadipate <=> L-2-Aminoadipate 6-semialdehyde. L-2-Aminoadipate 6-semialdehyde + NAD+ + H2O <=> L-2-Aminoadipate + NADH + H+ (R03102, EC 1.2.1.31). Catalysed by aldehyde dehydrogenase family 7 member A1: ALDH7A1.
L-2-Aminoadipate <=> L-2-Aminoadipate 6-semialdehyde. L-2-Aminoadipate 6-semialdehyde + NADP+ + H2O <=> L-2-Aminoadipate + NADPH + H+ (R03103, EC 1.2.1.31). Catalysed by aldehyde dehydrogenase family 7 member A1: ALDH7A1.
Cephalosporin C <=> (7R)-7-(5-Carboxy-5-oxopentanoyl)aminocephalosporinate. Cephalosporin C + H2O + Oxygen <=> (7R)-7-(5-Carboxy-5-oxopentanoyl)aminocephalosporinate + Ammonia + Hydrogen peroxide (R07400, EC 1.4.3.3). Catalysed by D-amino-acid oxidase: DAO (104052308).
S-Adenosyl-L-methionine <=> S-Adenosylmethioninamine. S-Adenosyl-L-methionine + H+ <=> S-Adenosylmethioninamine + CO2 (R00178, EC 4.1.1.50). Catalysed by S-adenosylmethionine decarboxylase: AMD1 (104041760).
L-Arginine <=> Urea + L-Ornithine. L-Arginine + H2O <=> L-Ornithine + Urea (R00551, EC 3.5.3.1). Catalysed by arginase: ARG2 (104050062).
L-Arginine <=> L-Citrulline. 2 L-Arginine + 4 Oxygen + 3 NADPH + 3 H+ <=> 2 Nitric oxide + 2 L-Citrulline + 3 NADP+ + 4 H2O (R00557, EC 1.14.13.39). Catalysed by nitric-oxide synthase, brain: NOS1 (104047115); nitric-oxide synthase, inducible: NOS2 (104050690).
Propanoyl-CoA <=> (S)-Methylmalonyl-CoA. ATP + Propanoyl-CoA + HCO3- <=> ADP + Orthophosphate + (S)-Methylmalonyl-CoA (R01859, EC 6.4.1.3). Catalysed by propionyl-CoA carboxylase beta subunit: PCCB (104051401).
Isocitrate <=> 2-Oxoglutarate. Isocitrate + NAD+ <=> 2-Oxoglutarate + CO2 + NADH + H+ (R00709, EC 1.1.1.41). Catalysed by isocitrate dehydrogenase (NAD+): IDH3A (104049640), IDH3B (104053254).
Isocitrate <=> Oxalosuccinate. Isocitrate + NADP+ <=> Oxalosuccinate + NADPH + H+ (R01899, EC 1.1.1.42). Catalysed by isocitrate dehydrogenase: IDH1 (104046569).
Oxalosuccinate <=> 2-Oxoglutarate. Oxalosuccinate <=> 2-Oxoglutarate + CO2 (R00268, EC 1.1.1.42). Catalysed by isocitrate dehydrogenase: IDH1.
(S)-Malate <=> Fumarate. (S)-Malate <=> Fumarate + H2O (R01082, EC 4.2.1.2). Catalysed by fumarate hydratase, class II: FH (104039391).
D-Glucose 1-phosphate <=> alpha-D-Glucose 6-phosphate (R00959, EC 5.4.2.2). Catalysed by phosphoglucomutase: PGM1 (104050688); phosphoglucomutase / phosphopentomutase: PGM2 (104041152).
alpha-D-Glucose 6-phosphate <=> beta-D-Glucose 6-phosphate (R02739, EC 5.3.1.9). Catalysed by glucose-6-phosphate isomerase: GPI (104039715).
beta-D-Glucose 6-phosphate <=> D-Glucono-1,5-lactone 6-phosphate. beta-D-Glucose 6-phosphate + NADP+ <=> D-Glucono-1,5-lactone 6-phosphate + NADPH + H+ (R02736, EC 1.1.1.363, 1.1.1.49). Catalysed by hexose-6-phosphate dehydrogenase: H6PD (104048139).
D-Glucono-1,5-lactone 6-phosphate <=> 6-Phospho-D-gluconate. D-Glucono-1,5-lactone 6-phosphate + H2O <=> 6-Phospho-D-gluconate (R02035, EC 3.1.1.31). Catalysed by hexose-6-phosphate dehydrogenase: H6PD.
6-Phospho-D-gluconate <=> D-Ribulose 5-phosphate. 6-Phospho-D-gluconate + NADP+ <=> D-Ribulose 5-phosphate + CO2 + NADPH + H+ (R01528, EC 1.1.1.44). Catalysed by 6-phosphogluconate dehydrogenase: PGD (104049329).
6-Phospho-D-gluconate <=> D-Ribulose 5-phosphate. 6-Phospho-D-gluconate + NAD+ <=> D-Ribulose 5-phosphate + CO2 + NADH + H+ (R10221, EC 1.1.1.343). Catalysed by 6-phosphogluconate dehydrogenase: PGD.
alpha-D-Glucose 6-phosphate <=> beta-D-Fructose 6-phosphate (R02740, EC 5.3.1.9). Catalysed by glucose-6-phosphate isomerase: GPI.
alpha-D-Glucose 6-phosphate <=> D-Fructose 6-phosphate (R13199, EC 5.3.1.9). Catalysed by glucose-6-phosphate isomerase: GPI.
D-Glucose 1-phosphate <=> D-Glucose 6-phosphate (R08639, EC 5.4.2.2). Catalysed by phosphoglucomutase: PGM1.
D-Glucose 6-phosphate <=> D-Glucose. ATP + D-Glucose <=> ADP + D-Glucose 6-phosphate (R00299, EC 2.7.1.1). Catalysed by hexokinase: HK1 (104042146), 104046345, HKDC1 (104049902).
D-Glucono-1,5-lactone <=> D-Gluconic acid. D-Glucono-1,5-lactone + H2O <=> D-Gluconic acid (R01519, EC 3.1.1.17). Catalysed by gluconolactonase: 104040319, 104052092.
D-Gluconic acid <=> 6-Phospho-D-gluconate. ATP + D-Gluconic acid <=> ADP + 6-Phospho-D-gluconate (R01737, EC 2.7.1.12). Catalysed by gluconokinase: IDNK (104044386).
D-Glucose 6-phosphate <=> D-Glucose. D-Glucose 6-phosphate + H2O <=> D-Glucose + Orthophosphate (R00303, EC 3.1.3.9). Catalysed by glucose-6-phosphatase: G6PC2 (104051062).
D-Glucose 6-phosphate <=> D-Fructose 6-phosphate (R00771, EC 5.3.1.9). Catalysed by glucose-6-phosphate isomerase: GPI.
1D-myo-Inositol 3-phosphate <=> myo-Inositol. 1D-myo-Inositol 3-phosphate + H2O <=> myo-Inositol + Orthophosphate (R01187, EC 3.1.3.25). Catalysed by myo-inositol-1(or 4)-monophosphatase: IMPA1 (104039657), IMPA2 (104049286).
Starch <=> D-Glucose 1-phosphate. Starch + Orthophosphate <=> Amylose + D-Glucose 1-phosphate (R02111, EC 2.4.1.1). Catalysed by glycogen phosphorylase: PYGB (104044999); glycogen debranching enzyme: AGL (104042442).
Succinate <=> Succinyl-CoA. GTP + Succinate + CoA <=> GDP + Orthophosphate + Succinyl-CoA (R00432, EC 6.2.1.4). Catalysed by succinyl-CoA synthetase alpha subunit: SUCLG1 (104049574); succinyl-CoA synthetase beta subunit: SUCLA2 (104042837), SUCLG2 (104050714).
Succinate <=> Succinyl-CoA. ITP + Succinate + CoA <=> IDP + Orthophosphate + Succinyl-CoA (R00727, EC 6.2.1.4). Catalysed by succinyl-CoA synthetase alpha subunit: SUCLG1; succinyl-CoA synthetase beta subunit: SUCLA2, SUCLG2.
Succinate <=> Fumarate. Quinone + Succinate <=> Hydroquinone + Fumarate (R02164, EC 1.3.5.1). Catalysed by succinate dehydrogenase (ubiquinone) flavoprotein subunit: SDHA (104041727); succinate dehydrogenase (ubiquinone) iron-sulfur subunit: SDHB (104045029); succinate dehydrogenase (ubiquinone) cytochrome b560 subunit: SDHC (104044266); succinate dehydrogenase (ubiquinone) membrane anchor subunit: SDHD (104039473).
L-Threonine <=> 2-Oxobutanoate. L-Threonine <=> 2-Oxobutanoate + Ammonia (R00996, EC 4.3.1.19). Catalysed by threonine dehydratase: 104053065.
Fe-coproporphyrin III <=> Coproporphyrin III. Fe-coproporphyrin III + 2 H+ <=> Coproporphyrin III + Fe2+ (R11329, EC 4.99.1.9). Catalysed by protoporphyrin/coproporphyrin ferrochelatase: FECH.
Aminofructose 6-phosphate <=> Iminoerythrose 4-phosphate. Aminofructose 6-phosphate + D-Ribose 5-phosphate <=> Iminoerythrose 4-phosphate + Sedoheptulose 7-phosphate (R06590, EC 2.2.1.1). Catalysed by transketolase: TKT.
AMP <=> ADP. ADP + H2O <=> AMP + Orthophosphate (R00122, EC 3.6.1.5). Catalysed by apyrase: ENTPD1, ENTPD8, ENTPD3, 104051740, 104051749.
AMP <=> ADP. ATP + AMP <=> 2 ADP (R00127, EC 2.7.4.3). Catalysed by adenylate kinase: AK2 (104041379), AK4 (104046617), AK5 (104046750), AK8 (104047406), AK7 (104051874); adenylate kinase: AK6 (104039627); adenylate/nucleoside-diphosphate kinase: AK9.
AMP <=> IMP. AMP + H2O <=> IMP + Ammonia (R00181, EC 3.5.4.6). Catalysed by AMP deaminase: AMPD3 (104042505), AMPD1 (104051962).
IMP <=> 1-(5'-Phosphoribosyl)-5-formamido-4-imidazolecarboxamide. IMP + H2O <=> 1-(5'-Phosphoribosyl)-5-formamido-4-imidazolecarboxamide (R01127, EC 3.5.4.10). Catalysed by phosphoribosylaminoimidazolecarboxamide formyltransferase / IMP cyclohydrolase: ATIC (104042263).
IMP <=> Xanthosine 5'-phosphate. IMP + NAD+ + H2O <=> Xanthosine 5'-phosphate + NADH + H+ (R01130, EC 1.1.1.205). Catalysed by IMP dehydrogenase: IMPDH2 (104047706).
Xanthosine 5'-phosphate <=> Xanthine. Xanthosine 5'-phosphate + Diphosphate <=> Xanthine + 5-Phospho-alpha-D-ribose 1-diphosphate (R02142, EC 2.4.2.8). Catalysed by hypoxanthine phosphoribosyltransferase: HPRT1 (104040611), 104040799.
Xanthosine 5'-phosphate <=> Xanthosine. Xanthosine 5'-phosphate + H2O <=> Xanthosine + Orthophosphate (R02719, EC 3.1.3.5). Catalysed by 5'-nucleotidase: NT5M (104039576), NT5C1A (104042317), NT5C2 (104043116), 104049227, NT5C1B (104050344), NT5C (104052453); 5'-nucleotidase: NT5E (104042351).
Xanthosine <=> Xanthine. Xanthosine + Orthophosphate <=> Xanthine + alpha-D-Ribose 1-phosphate (R02297, EC 2.4.2.1). Catalysed by purine-nucleoside phosphorylase: PNP (104044898).
AMP <=> ADP. Nucleoside triphosphate + AMP <=> NDP + ADP (R00333, EC 2.7.4.10). Catalysed by nucleoside-triphosphate--adenylate kinase: AK3 (104040327).
L-Asparagine <=> L-Aspartate. L-Asparagine + H2O <=> L-Aspartate + Ammonia (R00485, EC 3.5.1.1). Catalysed by L-asparaginase / beta-aspartyl-peptidase: ASRGL1 (104053158).
Sulfate <=> Adenylyl sulfate. ATP + Sulfate <=> Diphosphate + Adenylyl sulfate (R00529, EC 2.7.7.4). Catalysed by 3'-phosphoadenosine 5'-phosphosulfate synthase: PAPSS2 (104044701), PAPSS1 (104048986).
L-Asparagine <=> L-Aspartate. ATP + L-Aspartate + L-Glutamine + H2O <=> AMP + Diphosphate + L-Asparagine + L-Glutamate (R00578, EC 6.3.5.4). Catalysed by asparagine synthase (glutamine-hydrolysing): ASNS (104044047).
N-Acetylornithine <=> L-Ornithine. N-Acetylornithine + H2O <=> Acetate + L-Ornithine (R00669, EC 3.5.1.14). Catalysed by aminoacylase: ACY1 (104042580).
(S)-Lactate <=> Pyruvate. (S)-Lactate + NAD+ <=> Pyruvate + NADH + H+ (R00703, EC 1.1.1.27). Catalysed by L-lactate dehydrogenase: 104040132, LDHB (104049757).
Ethanol <=> Acetaldehyde. Ethanol + NADP+ <=> Acetaldehyde + NADPH + H+ (R00746, EC 1.1.1.2). Catalysed by alcohol dehydrogenase (NADP+): AKR1A1 (104050354).
Ethanol <=> Acetaldehyde. Ethanol + NAD+ <=> Acetaldehyde + NADH + H+ (R00754, EC 1.1.1.1). Catalysed by S-(hydroxymethyl)glutathione dehydrogenase / alcohol dehydrogenase: ADH5 (104050052); alcohol dehydrogenase 1/7: 104042654, 104042655.
5-Phosphoribosylamine <=> 5-Phospho-alpha-D-ribose 1-diphosphate. 5-Phosphoribosylamine + Diphosphate + L-Glutamate <=> L-Glutamine + 5-Phospho-alpha-D-ribose 1-diphosphate + H2O (R01072, EC 2.4.2.14). Catalysed by amidophosphoribosyltransferase: PPAT (104045264).
L-Leucine <=> 4-Methyl-2-oxopentanoate. L-Leucine + 2-Oxoglutarate <=> 4-Methyl-2-oxopentanoate + L-Glutamate (R01090, EC 2.6.1.42). Catalysed by branched-chain amino acid aminotransferase: BCAT1.
Butanoyl-CoA <=> Crotonoyl-CoA. Butanoyl-CoA + FAD <=> FADH2 + Crotonoyl-CoA (R01175, EC 1.3.3.6, 1.3.8.1, 1.3.8.7). Catalysed by acyl-CoA oxidase: ACOX3, ACOX1; butyryl-CoA dehydrogenase: ACADS (104049567); acyl-CoA dehydrogenase: ACADM (104042294); short-chain 2-methylacyl-CoA dehydrogenase: ACADSB (104047067).
alpha-D-Glucose <=> beta-D-Glucose (R01602, EC 5.1.3.3). Catalysed by aldose 1-epimerase: GALM (104049008).
beta-D-Glucose <=> beta-D-Glucose 6-phosphate. ATP + beta-D-Glucose <=> ADP + beta-D-Glucose 6-phosphate (R01600, EC 2.7.1.1). Catalysed by hexokinase: HK1, 104046345, HKDC1.
beta-D-Glucose <=> beta-D-Glucose 6-phosphate. beta-D-Glucose + ADP <=> beta-D-Glucose 6-phosphate + AMP (R09086, EC 2.7.1.147). Catalysed by ADP-dependent glucokinase: ADPGK (104046430).
alpha-D-Glucose <=> alpha-D-Glucose 6-phosphate. ATP + alpha-D-Glucose <=> ADP + alpha-D-Glucose 6-phosphate (R01786, EC 2.7.1.1). Catalysed by hexokinase: HK1, 104046345, HKDC1.
(S)-3-Hydroxybutanoyl-CoA <=> Acetoacetyl-CoA. (S)-3-Hydroxybutanoyl-CoA + NAD+ <=> Acetoacetyl-CoA + NADH + H+ (R01975, EC 1.1.1.35). Catalysed by 3-hydroxyacyl-CoA dehydrogenase: HADH (104042543); enoyl-CoA hydratase / 3-hydroxyacyl-CoA dehydrogenase / 3,2-trans-enoyl-CoA isomerase: EHHADH (104052498).
2-Hexaprenyl-3-methyl-5-hydroxy-6-methoxy-1,4-benzoquinone <=> Ubiquinone-6. 2-Hexaprenyl-3-methyl-5-hydroxy-6-methoxy-1,4-benzoquinone + S-Adenosyl-L-methionine <=> Ubiquinone-6 + S-Adenosyl-L-homocysteine (R02175, EC 2.1.1.64). Catalysed by polyprenyldihydroxybenzoate methyltransferase / 3-demethylubiquinol 3-O-methyltransferase: COQ3.
Bilirubin <=> Bilirubin beta-diglucuronide. 2 UDP-glucuronate + Bilirubin <=> 2 UDP + Bilirubin beta-diglucuronide (R02389, EC 2.4.1.17). Catalysed by glucuronosyltransferase: 104045282, 104050618, 104053578.
Bilirubin <=> Biliverdin. Bilirubin + NAD+ <=> Biliverdin + NADH + H+ (R02391, EC 1.3.1.24). Catalysed by biliverdin reductase: BLVRA (104051371).
Bilirubin <=> Biliverdin. Bilirubin + NADP+ <=> Biliverdin + NADPH + H+ (R02393, EC 1.3.1.24). Catalysed by biliverdin reductase: BLVRA.
Prunasin <=> Mandelonitrile. Prunasin + H2O <=> Mandelonitrile + D-Glucose (R02558, EC 3.2.1.21). Catalysed by beta-glucosidase: 104045513.
Long-chain acyl-CoA <=> Long-chain fatty acid. Long-chain acyl-CoA + H2O <=> Long-chain fatty acid + CoA (R09450, EC 3.1.2.2). Catalysed by acyl-coenzyme A thioesterase 1/2/4: 104042797, 104044954, 104047768.
Long-chain acyl-CoA <=> Long-chain alcohol. Long-chain acyl-CoA + 2 NADPH + 2 H+ <=> Long-chain alcohol + 2 NADP+ + CoA (R10104, EC 1.2.1.84). Catalysed by alcohol-forming fatty acyl-CoA reductase: FAR1 (104046195), FAR2 (104048982).
Prunasin <=> Amygdalin. Prunasin + D-Glucose <=> Amygdalin + H2O (R02985, EC 3.2.1.21). Catalysed by beta-glucosidase: 104045513.
(S)-3-Hydroxybutanoyl-CoA <=> Crotonoyl-CoA. (S)-3-Hydroxybutanoyl-CoA <=> Crotonoyl-CoA + H2O (R03026, EC 4.2.1.17). Catalysed by enoyl-CoA hydratase / 3-hydroxyacyl-CoA dehydrogenase / 3,2-trans-enoyl-CoA isomerase: EHHADH; enoyl-CoA hydratase / long-chain 3-hydroxyacyl-CoA dehydrogenase: HADHA (104039497).
(S)-2-Methylbutanoyl-CoA <=> 2-Methylbut-2-enoyl-CoA. (S)-2-Methylbutanoyl-CoA + Acceptor <=> 2-Methylbut-2-enoyl-CoA + Reduced acceptor (R03172, EC 1.3.8.1, 1.3.8.5, 1.3.8.7). Catalysed by butyryl-CoA dehydrogenase: ACADS; acyl-CoA dehydrogenase: ACADM; short-chain 2-methylacyl-CoA dehydrogenase: ACADSB.
Links (S)-2-Methylbutanoyl-CoA and CoA. (S)-2-Methylbutanoyl-CoA + Enzyme N6-(dihydrolipoyl)lysine <=> CoA + [Dihydrolipoyllysine-residue (2-methylpropanoyl)transferase] S-(2-methylbutanoyl)dihydrolipoyllysine (R03174, EC 2.3.1.168). Catalysed by 2-oxoisovalerate dehydrogenase E2 component (dihydrolipoyl transacylase): DBT (104041263).
Calcidiol <=> Vitamin D3. Calcidiol + [Oxidized NADPH---hemoprotein reductase] + H2O <=> Vitamin D3 + [Reduced NADPH---hemoprotein reductase] + Oxygen (R03611, EC 1.14.14.24). Catalysed by vitamin D 25-hydroxylase: 104041023.
5-Phosphoribosylamine <=> 5'-Phosphoribosylglycinamide. ATP + 5-Phosphoribosylamine + Glycine <=> ADP + Orthophosphate + 5'-Phosphoribosylglycinamide (R04144, EC 6.3.4.13). Catalysed by phosphoribosylamine--glycine ligase / phosphoribosylglycinamide formyltransferase / phosphoribosylformylglycinamidine cyclo-ligase: GART (104042539), 104042541.
5'-Phosphoribosylglycinamide <=> 5'-Phosphoribosyl-N-formylglycinamide. 10-Formyltetrahydrofolate + 5'-Phosphoribosylglycinamide <=> Tetrahydrofolate + 5'-Phosphoribosyl-N-formylglycinamide (R04325, EC 2.1.2.2). Catalysed by phosphoribosylamine--glycine ligase / phosphoribosylglycinamide formyltransferase / phosphoribosylformylglycinamidine cyclo-ligase: GART, 104042541.
2-(Formamido)-N1-(5'-phosphoribosyl)acetamidine <=> Aminoimidazole ribotide. ATP + 2-(Formamido)-N1-(5'-phosphoribosyl)acetamidine <=> ADP + Orthophosphate + Aminoimidazole ribotide (R04208, EC 6.3.3.1). Catalysed by phosphoribosylamine--glycine ligase / phosphoribosylglycinamide formyltransferase / phosphoribosylformylglycinamidine cyclo-ligase: GART, 104042541.
1-(5-Phospho-D-ribosyl)-5-amino-4-imidazolecarboxylate <=> Aminoimidazole ribotide. 1-(5-Phospho-D-ribosyl)-5-amino-4-imidazolecarboxylate <=> Aminoimidazole ribotide + CO2 (R04209, EC 4.1.1.21). Catalysed by phosphoribosylaminoimidazole carboxylase / phosphoribosylaminoimidazole-succinocarboxamide synthase: PAICS (104050423), 104051816.
1-(5-Phospho-D-ribosyl)-5-amino-4-imidazolecarboxylate <=> 1-(5'-Phosphoribosyl)-5-amino-4-(N-succinocarboxamide)-imidazole. ATP + 1-(5-Phospho-D-ribosyl)-5-amino-4-imidazolecarboxylate + L-Aspartate <=> ADP + Orthophosphate + 1-(5'-Phosphoribosyl)-5-amino-4-(N-succinocarboxamide)-imidazole (R04591, EC 6.3.2.6). Catalysed by phosphoribosylaminoimidazole carboxylase / phosphoribosylaminoimidazole-succinocarboxamide synthase: PAICS, 104051816.
1-(5'-Phosphoribosyl)-5-amino-4-(N-succinocarboxamide)-imidazole <=> 1-(5'-Phosphoribosyl)-5-amino-4-imidazolecarboxamide. 1-(5'-Phosphoribosyl)-5-amino-4-(N-succinocarboxamide)-imidazole <=> Fumarate + 1-(5'-Phosphoribosyl)-5-amino-4-imidazolecarboxamide (R04559, EC 4.3.2.2). Catalysed by adenylosuccinate lyase: ADSL (104039666).
1-(5'-Phosphoribosyl)-5-amino-4-imidazolecarboxamide <=> 1-(5'-Phosphoribosyl)-5-formamido-4-imidazolecarboxamide. 10-Formyltetrahydrofolate + 1-(5'-Phosphoribosyl)-5-amino-4-imidazolecarboxamide <=> Tetrahydrofolate + 1-(5'-Phosphoribosyl)-5-formamido-4-imidazolecarboxamide (R04560, EC 2.1.2.3). Catalysed by phosphoribosylaminoimidazolecarboxamide formyltransferase / IMP cyclohydrolase: ATIC.
(2S,3S)-3-Hydroxy-2-methylbutanoyl-CoA <=> 2-Methylacetoacetyl-CoA. (2S,3S)-3-Hydroxy-2-methylbutanoyl-CoA + NAD+ <=> 2-Methylacetoacetyl-CoA + NADH + H+ (R04203, EC 1.1.1.35). Catalysed by 3-hydroxyacyl-CoA dehydrogenase: HADH; enoyl-CoA hydratase / 3-hydroxyacyl-CoA dehydrogenase / 3,2-trans-enoyl-CoA isomerase: EHHADH.
(2S,3S)-3-Hydroxy-2-methylbutanoyl-CoA <=> 2-Methylbut-2-enoyl-CoA. (2S,3S)-3-Hydroxy-2-methylbutanoyl-CoA <=> 2-Methylbut-2-enoyl-CoA + H2O (R04204, EC 4.2.1.17). Catalysed by enoyl-CoA hydratase / 3-hydroxyacyl-CoA dehydrogenase / 3,2-trans-enoyl-CoA isomerase: EHHADH; enoyl-CoA hydratase / long-chain 3-hydroxyacyl-CoA dehydrogenase: HADHA.
1,7-Dimethylxanthine <=> 5-Acetylamino-6-formylamino-3-methyluracil (R07940, EC 2.3.1.5). Catalysed by arylamine N-acetyltransferase: 104039455, 104045893, 104045894.
1,7-Dimethylxanthine <=> 1,7-Dimethyluric acid. 1,7-Dimethylxanthine + Oxygen + H2O <=> 1,7-Dimethyluric acid + Hydrogen peroxide (R07977, EC 1.17.3.2). Catalysed by xanthine dehydrogenase/oxidase: XDH (104044735).
alpha-D-Glucose <=> alpha-D-Glucose 6-phosphate. alpha-D-Glucose + ADP <=> alpha-D-Glucose 6-phosphate + AMP (R09085, EC 2.7.1.147). Catalysed by ADP-dependent glucokinase: ADPGK.
Very-long-chain (3R)-3-hydroxyacyl-CoA <=> Very-long-chain trans-2,3-dehydroacyl-CoA. Very-long-chain (3R)-3-hydroxyacyl-CoA <=> Very-long-chain trans-2,3-dehydroacyl-CoA + H2O (R10827, EC 4.2.1.134). Catalysed by very-long-chain (3R)-3-hydroxyacyl-CoA dehydratase: HACD4 (104040185), HACD3 (104049562), HACD2 (104051304), HACD1 (104051655).
Very-long-chain trans-2,3-dehydroacyl-CoA <=> Very-long-chain acyl-CoA. Very-long-chain acyl-CoA + NADP+ <=> Very-long-chain trans-2,3-dehydroacyl-CoA + NADPH + H+ (R10828, EC 1.3.1.93). Catalysed by very-long-chain enoyl-CoA reductase: TECR (104041133).
UDP-glucose <=> D-Glucose 1-phosphate. UDP-glucose + H2O <=> UMP + D-Glucose 1-phosphate (R00287, EC 3.6.1.9). Catalysed by ectonucleotide pyrophosphatase/phosphodiesterase family member 1/3: ENPP3 (104049983), ENPP1 (104052641).
UDP-glucose <=> D-Glucose 1-phosphate. UTP + D-Glucose 1-phosphate <=> Diphosphate + UDP-glucose (R00289, EC 2.7.7.9). Catalysed by UTP--glucose-1-phosphate uridylyltransferase: UGP2 (104050039).
UDP-glucose <=> Amylose. UDP-glucose + Amylose <=> UDP + Amylose (R00292, EC 2.4.1.11). Catalysed by glycogen synthase: GYS2 (104049756); glycogenin: GYG2 (104044492), GYG1 (104046627).
D-Fructose <=> D-Fructose 6-phosphate. ATP + D-Fructose <=> ADP + D-Fructose 6-phosphate (R00760, EC 2.7.1.1). Catalysed by hexokinase: HK1, 104046345, HKDC1.
Sucrose <=> D-Fructose. Sucrose + H2O <=> D-Fructose + D-Glucose (R00801, EC 3.2.1.20). Catalysed by alpha-glucosidase: 104045339; lysosomal alpha-glucosidase: GAA (104045677); neutral alpha-glucosidase C: GANC (104052315).
(S)-3-Methyl-2-oxopentanoic acid + Enzyme N6-(lipoyl)lysine <=> [Dihydrolipoyllysine-residue (2-methylpropanoyl)transferase] S-(2-methylbutanoyl)dihydrolipoyllysine + CO2 (R04225, EC 1.2.4.4). Catalysed by 2-oxoisovalerate dehydrogenase E1 component subunit beta: BCKDHB (104041475).
Enzyme N6-(dihydrolipoyl)lysine + NAD+ <=> Enzyme N6-(lipoyl)lysine + NADH + H+ (R07618, EC 1.8.1.4). Catalysed by dihydrolipoyl dehydrogenase: DLD.

Other genes on the map:
PDHX (104048691): LOW QUALITY PROTEIN: pyruvate dehydrogenase protein X component, mitochondrial-like [K13997]
BPNT2 (104043970): inositol monophosphatase 3 [K15759; EC 3.1.3.7]

Modules complete in this genome:
C10-C20 isoprenoid biosynthesis, non-plant eukaryotes (M00367)
